One subsystem of KBase model GCF_000015125.1, a genome-scale metabolic model of Chlorobium phaeobacteroides DSM 266: 26 reactions and 22 genes.
The model file names no subsystems; reactions are grouped by the subsystem or pathway that their identifiers have in BiGG, VMH, KEGG or MetaCyc, so a group may be only a fragment of its pathway.

- ATP + CMP + H+ <=> ADP + CDP in the cytosol. ATP:CMP phosphotransferase (EC 2.7.4.14, 2.7.4.25), encoded by CPHA266_RS02165.
- ATP + CDP <=> ADP + CTP in the cytosol. ATP:CDP phosphotransferase (EC 2.7.4.6), encoded by CPHA266_RS12270.
- ATP + NH3 + UTP <=> ADP + Phosphate + CTP + 2 H+ in the cytosol. UTP:ammonia ligase(ADP-forming) (EC 6.3.4.2), encoded by CPHA266_RS13800.
- CTP + trdrd => H2O + dCTP + trdox in the cytosol. 2'-Deoxyuridine 5'-triphosphate:oxydized-thioredoxin 2'-oxidoreductase (EC 1.17.4.2), no gene assigned.
- ATP + dCDP <=> ADP + dCTP in the cytosol. ATP:dCDP phosphotransferase (EC 2.7.4.6), encoded by CPHA266_RS12270.
- NADPH + H+ + trdox <=> NADP + trdrd in the cytosol. NADPH:oxidized-thioredoxin oxidoreductase (EC 1.6.4.5, 1.8.1.9), encoded by CPHA266_RS06190 and CPHA266_RS09875.
- ATP + H+ + dCMP <=> ADP + dCDP in the cytosol. ATP:dCMP phosphotransferase (EC 2.7.4.14, 2.7.4.25), encoded by CPHA266_RS02165.
- H2O + H+ + dCMP => NH3 + dUMP in the cytosol. dCMP aminohydrolase (EC 3.5.4.12), encoded by CPHA266_RS04910.
- H2O + dUMP => Phosphate + Deoxyuridine in the cytosol. 2'-Deoxyuridine 5'-monophosphate phosphohydrolase (EC 3.1.3.5), encoded by CPHA266_RS10555.
- Phosphate + Deoxyuridine <=> Uracil + deoxyribose-1-phosphate in the cytosol. deoxyuridine:orthophosphate 2-deoxy-D-ribosyltransferase (EC 2.4.2.1, 2.4.2.23, 2.4.2.3), encoded by CPHA266_RS03655.
- Uracil + ribose-5-phosphate => H2O + Pseudouridine 5'-phosphate in the cytosol. uracil hydro-lyase (adding D-ribose 5-phosphate;pseudouridine-5'-phosphate-forming) (EC 3.2.-.-, 4.2.1.70), encoded by (CPHA266_RS05615 and CPHA266_RS01910) or (CPHA266_RS08460 and CPHA266_RS02575).
- 5-10-Methylenetetrahydrofolate + dUMP + FADH2 => FAD + H+ + Tetrahydrofolate + dTMP in the cytosol. 5,10-methylenetetrahydrofolate,NADPH:dUMP C-methyltransferase (EC 2.1.1.148), no gene assigned.
- ATP + H+ + dTMP <=> ADP + dTDP in the cytosol. ATP:dTMP phosphotransferase (EC 2.7.4.12, 2.7.4.13, 2.7.4.9), encoded by CPHA266_RS08485.
- ATP + dTDP <=> ADP + TTP in the cytosol. ATP:dTDP phosphotransferase (EC 2.7.4.6), encoded by CPHA266_RS12270.
- PRPP + Orotate => PPi + H+ + Orotidylic acid in the cytosol. Orotidine-5'-phosphate:diphosphate phospho-alpha-D-ribosyl-transferase (EC 2.4.2.10), encoded by CPHA266_RS13320.
- H+ + Orotidylic acid => CO2 + UMP in the cytosol. orotidine-5'-phosphate carboxy-lyase (UMP-forming) (EC 4.1.1.23), encoded by CPHA266_RS13880.
- ATP + H+ + UMP => ADP + UDP in the cytosol. ATP:UMP phosphotransferase (EC 2.7.4.14, 2.7.4.22, 2.7.4.4), no gene assigned.
- H2O + S-Dihydroorotate <=> H+ + N-Carbamoyl-L-aspartate in the cytosol. (S)-Dihydroorotate amidohydrolase (EC 3.5.2.3), encoded by CPHA266_RS06870.
- ITP + Cytidine <=> CMP + H+ + IDP in the cytosol. ITP:cytidine 5'-phosphotransferase (EC 2.7.1.48), encoded by CPHA266_RS02165.
- ATP + dUDP <=> ADP + dUTP in the cytosol. ATP:dUDP phosphotransferase (EC 2.7.4.6), encoded by CPHA266_RS12270.
- H2O + dUTP => PPi + 2 H+ + dUMP in the cytosol. dUTP nucleotidohydrolase (EC 3.6.1.19, 3.6.1.23), encoded by CPHA266_RS04285.
- H2O + UppppU => UTP + H+ + UMP in the cytosol. P1,P4-bis(5'-uridyl)-tetraphosphate uridylohydrolase (EC 3.6.1.17), encoded by CPHA266_RS04790 and CPHA266_RS00560.
- H2O + ATP + L-Glutamine + UTP => ADP + Phosphate + L-Glutamate + CTP + 2 H+ in the cytosol. UTP:L-glutamine amido-ligase (ADP-forming) (EC 6.3.4.2), encoded by CPHA266_RS13800.
- ATP + UDP <=> ADP + UTP in the cytosol. ATP:UDP phosphotransferase (EC 2.7.4.6), encoded by CPHA266_RS12270.
- H2O + 2 ATP + L-Glutamine + H2CO3 => 2 ADP + Phosphate + L-Glutamate + 2 H+ + Carbamoylphosphate in the cytosol. hydrogen-carbonate:L-glutamine amido-ligase (ADP-forming, carbamate-phosphorylating) (EC 6.3.5.5), encoded by CPHA266_RS12740 and CPHA266_RS02765.
- L-Aspartate + Carbamoylphosphate => Phosphate + H+ + N-Carbamoyl-L-aspartate in the cytosol. Carbamoyl-phosphate:L-aspartate carbamoyltransferase (EC 2.1.3.2), encoded by CPHA266_RS03745.

Genes: CPHA266_RS02165, CPHA266_RS12270, CPHA266_RS13880, CPHA266_RS04910, CPHA266_RS13320, CPHA266_RS06870, CPHA266_RS05615, CPHA266_RS01910, CPHA266_RS08460, CPHA266_RS02575, CPHA266_RS13800, CPHA266_RS03745, CPHA266_RS04790, CPHA266_RS00560, CPHA266_RS12740, CPHA266_RS02765, CPHA266_RS10555, CPHA266_RS03655, CPHA266_RS04285, CPHA266_RS08485, CPHA266_RS06190, CPHA266_RS09875

Subsystem: Pyrimidine metabolism